Path2Models BMID000000140408: Pentose and glucuronate interconversions
Organism: Salmonella enterica subsp. enterica serovar Paratyphi B
25 reactions and 39 genes.
The model assigns no subsystems; reactions are grouped by the KEGG pathway of their KEGG reaction, so a group may be only a fragment of its pathway. Arrows are two-way because the pipeline did not curate directions.

- L-xylo-hex-3-ulosonate + ATP(3-) ⇌ 6-O-phosphonato-L-xylo-hex-3-ulosonate + adenosine 5'-(trihydrogen diphosphate) + protium(1+) in the intracellular. ATP:3-dehydro-L-gulonate 6-phosphotransferase (EC 2.7.1.53), encoded by spq:SPAB_04565. PMID 9847135.
- ATP(3-) + L-ribulose ⇌ adenosine 5'-(trihydrogen diphosphate) + L-ribulose 5-phosphate + protium(1+) in the intracellular. ATP:L-ribulose 5-phosphotransferase (EC 2.7.1.16), encoded by spq:SPAB_00130. PMID 9847135.
- ATP(3-) + D-ribulose ⇌ adenosine 5'-(trihydrogen diphosphate) + 5-O-phosphonato-D-ribulose + protium(1+) in the intracellular. ATP:D-ribulose 5-phosphotransferase (EC 2.7.1.47), encoded by spq:SPAB_00130. PMID 9847135.
- ATP(3-) + D-xylulose ⇌ adenosine 5'-(trihydrogen diphosphate) + D-xylulose 5-phosphate + protium(1+) in the intracellular. ATP:D-xylulose 5-phosphotransferase (EC 2.7.1.17), encoded by spq:SPAB_04546. PMID 9847135.
- ATP(3-) + L-xylulose ⇌ adenosine 5'-(trihydrogen diphosphate) + L-xylulose 5-phosphate + protium(1+) in the intracellular. ATP:L-xylulose 5-phosphotransferase (EC 2.7.1.53), encoded by spq:SPAB_04565. PMID 9847135.
- ATP(3-) + L-xylulose ⇌ adenosine 5'-(trihydrogen diphosphate) + L-xylulose 1-(dihydrogen phosphate) + protium(1+) in the intracellular. ATP:L-xylulose 1-phosphotransferase (EC 2.7.1.5), encoded by spq:SPAB_05013. PMID 9847135.
- L-xylulose 1-(dihydrogen phosphate) ⇌ 3-hydroxy-2-oxopropyl phosphate + glycolaldehyde in the intracellular. L-xylulose 1-phosphate glycolaldehyde-lyase (glycerone-phosphate-forming) (EC 4.1.2.19), encoded by spq:SPAB_05011. PMID 9847135.
- D-glucuronic acid ⇌ D-lyxo-hex-5-ulofuranosonate + protium(1+) in the intracellular. D-glucuronate aldose-ketose-isomerase (EC 5.3.1.12), encoded by spq:SPAB_03917. PMID 9847135.
- D-mannonic acid + adenosine 5'-{3-[1-(3-carbamoylpyridinio)-1,4-anhydro-D-ribitol-5-yl] diphosphate} ⇌ D-lyxo-hex-5-ulofuranosonate + adenosine 5'-{3-[1-(3-carbamoyl-1,4-dihydropyridin-1-yl)-1,4-anhydro-D-ribitol-5-yl] diphosphate} + H(+) in the intracellular. D-Mannonate:NAD+ 5-oxidoreductase (EC 1.1.1.57), encoded by spq:SPAB_01802 or spq:SPAB_03916. PMID 9847135.
- uridine 5'-[3-D-glucopyranosyl diphosphate] + H2O + 2 adenosine 5'-{3-[1-(3-carbamoylpyridinio)-1,4-anhydro-D-ribitol-5-yl] diphosphate} ⇌ UDP-alpha-D-glucuronate + 2 adenosine 5'-{3-[1-(3-carbamoyl-1,4-dihydropyridin-1-yl)-1,4-anhydro-D-ribitol-5-yl] diphosphate} + 3 H(+) in the intracellular. UDP-glucose:NAD+ 6-oxidoreductase (EC 1.1.1.22), encoded by spq:SPAB_00953. PMID 9847135.
- L-xylo-hex-3-ulosonate + adenosine 5'-{3-[1-(3-carbamoylpyridinio)-1,4-anhydro-D-ribitol-5-yl] diphosphate} ⇌ (4R,5S)-4,5,6-trihydroxy-2,3-dioxohexanoate + adenosine 5'-{3-[1-(3-carbamoyl-1,4-dihydropyridin-1-yl)-1,4-anhydro-D-ribitol-5-yl] diphosphate} + H(+) in the intracellular. 3-Dehydro-L-gulonate:NAD+ 2-oxidoreductase (EC 1.1.1.130), encoded by spq:SPAB_04559 or GCXI-4726. PMID 9847135.
- 3-deoxy-D-erythro-hex-2-ulosonate + adenosine 5'-{3-[1-(3-carbamoylpyridinio)-1,4-anhydro-D-ribitol-5-yl] diphosphate} ⇌ (4S)-4,6-dihydroxy-2,5-dioxohexanoate + adenosine 5'-{3-[1-(3-carbamoyl-1,4-dihydropyridin-1-yl)-1,4-anhydro-D-ribitol-5-yl] diphosphate} + H(+) in the intracellular. 2-Dehydro-3-deoxy-D-gluconate:NAD+ 5-oxidoreductase (EC 1.1.1.127), encoded by spq:SPAB_03756. PMID 9847135.
- 4-deoxy-L-threo-hex-5-ulosuronic acid ⇌ (4S)-4,6-dihydroxy-2,5-dioxohexanoate in the intracellular. 5-Dehydro-4-deoxy-D-glucuronate ketol-isomerase (EC 5.3.1.17), encoded by spq:SPAB_03757. PMID 9847135.
- L-xylo-hex-3-ulosonate + 2'-O-phosphonatoadenosine 5'-{3-[1-(3-carbamoylpyridinio)-1,4-anhydro-D-ribitol-5-yl] diphosphate} ⇌ (4R,5S)-4,5,6-trihydroxy-2,3-dioxohexanoate + 2'-O-phosphonatoadenosine 5'-{3-[1-(3-carbamoyl-1,4-dihydropyridin-1-yl)-1,4-anhydro-D-ribitol-5-yl] diphosphate} + H(+) in the intracellular. 3-Dehydro-L-gulonate:NADP+ 2-oxidoreductase (EC 1.1.1.130), encoded by spq:SPAB_04559. PMID 9847135.
- 6-O-phosphonato-L-xylo-hex-3-ulosonate + H(+) ⇌ L-xylulose 5-phosphate + dioxidocarbon in the intracellular. 3-dehydro-L-gulonate-6-phosphate carboxy-lyase (EC 4.1.1.85), encoded by spq:SPAB_04566 or spq:SPAB_05520 or GCXI-4733 or GCXI-5686. PMID 9847135.
- L-ribulose 5-phosphate ⇌ L-xylulose 5-phosphate in the intracellular. L-ribulose-5-phosphate 3-epimerase (EC 5.1.3.22), encoded by spq:SPAB_04567 or spq:SPAB_05521 or GCXI-4734 or GCXI-5687. PMID 9847135.
- 5-O-phosphonato-D-ribulose ⇌ D-xylulose 5-phosphate in the intracellular. D-Ribulose-5-phosphate 3-epimerase (EC 5.1.3.1), encoded by spq:SPAB_04334 or spq:SPAB_05054 or GCXI-4501. PMID 9847135.
- L-ribulose 5-phosphate ⇌ D-xylulose 5-phosphate in the intracellular. L-ribulose-5-phosphate 4-epimerase (EC 5.1.3.4), encoded by spq:SPAB_00128 or spq:SPAB_04568 or spq:SPAB_05522 or GCXI-306 or GCXI-4735 or GCXI-5688. PMID 9847135.
- L-arabinose ⇌ L-ribulose in the intracellular. L-Arabinose aldose-ketose-isomerase (EC 5.3.1.4), encoded by spq:SPAB_00129. PMID 9847135.
- D-xylo-pentose ⇌ D-xylulose in the intracellular. D-xylose aldose-ketose-isomerase (EC 5.3.1.5), encoded by spq:SPAB_04547. PMID 9847135.
- UTP (3-) + D-glucopyranose 1-phosphate ⇌ diphosphate + uridine 5'-[3-D-glucopyranosyl diphosphate] in the intracellular. UTP:alpha-D-glucose-1-phosphate uridylyltransferase (EC 2.7.7.9), encoded by spq:SPAB_00932 or spq:SPAB_01489. PMID 9847135.
- D-mannonic acid ⇌ 3-deoxy-D-erythro-hex-2-ulosonate + H2O in the intracellular. D-mannonate hydro-lyase (EC 4.2.1.8), encoded by spq:SPAB_03915 or GCXI-4083. PMID 9847135.
- D-altronate ⇌ 3-deoxy-D-erythro-hex-2-ulosonate + H2O in the intracellular. D-altronate hydro-lyase (2-dehydro-3-deoxy-D-gluconate-forming) (EC 4.2.1.7), encoded by spq:SPAB_02900 or spq:SPAB_02901. PMID 9847135.
- D-galactopyranuronic acid ⇌ D-tagaturonate in the intracellular. D-Galacturonate aldose-ketose-isomerase (EC 5.3.1.12), encoded by spq:SPAB_03917. PMID 9847135.
- pectin + H2O ⇌ methanol + [(1->4)-alpha-D-galacturonosyl]n in the intracellular. Pectin pectylhydrolase (EC 3.1.1.11), encoded by spq:SPAB_02733. PMID 9847135.

Genes: spq:SPAB_04334, spq:SPAB_05054, GCXI-4501, spq:SPAB_04566, spq:SPAB_05520, GCXI-4733, GCXI-5686, spq:SPAB_04565, spq:SPAB_00129, spq:SPAB_00130, spq:SPAB_00128, spq:SPAB_04568, spq:SPAB_05522, GCXI-306, GCXI-4735, GCXI-5688, spq:SPAB_04567, spq:SPAB_05521, GCXI-4734, GCXI-5687, spq:SPAB_04546, spq:SPAB_04547, spq:SPAB_00932, spq:SPAB_01489, spq:SPAB_00953, spq:SPAB_03917, spq:SPAB_01802, spq:SPAB_03916, spq:SPAB_03915, GCXI-4083, spq:SPAB_02900, spq:SPAB_02901, spq:SPAB_04559, GCXI-4726, spq:SPAB_02733, spq:SPAB_03757, spq:SPAB_03756, spq:SPAB_05013, spq:SPAB_05011